SRR9206217.asm1 (Gibbons-Lab/2021_microbiome_course_data): Inorganic Ion Transport and Metabolism
Organism: an organism or community that the file does not name
59 reactions and 35 genes.
The model file names no subsystems; reactions are grouped by the subsystem or pathway that their identifiers have in BiGG, VMH, KEGG or MetaCyc, so a group may be only a fragment of its pathway.

- Calcium [cytosol] + Sodium [periplasm] ⇌ Calcium [periplasm] + Sodium [cytosol]. Calcium / sodium antiporter (1:1), encoded by k141_147_116. Rhea 29255, 29256; MetaNetX MNXR96460.
- 2-3-dihydroxybenzoylserine trimer-Fe-III [extracellular space] + H+ [periplasm] → 2-3-dihydroxybenzoylserine trimer-Fe-III [periplasm] + H+ [cytosol]. 23dhbsz3  Fe III import, encoded by k141_43_63. MetaNetX MNXR97373.
- ATP [cytosol] + 2-3-dihydroxybenzoylserine trimer-Fe-III [periplasm] + H2O [cytosol] → ADP [cytosol] + 2-3-dihydroxybenzoylserine trimer-Fe-III [cytosol] + H+ [cytosol] + Phosphate [cytosol]. 23dhbsz3 Fe III transport via ABC system periplasm, encoded by k141_140_7 and k141_140_8 and k141_41_98. MetaNetX MNXR97371.
- FADH2 + 2 2-3-dihydroxybenzoylserine trimer-Fe-III → 2 2-3-dihydroxybenzoylserine trimer + FAD + 2 Fe2+ + 4 H+ in the cytosol. Fe3dhbzs3 Fe III reduction and offloading, no gene assigned. MetaNetX MNXR99539.
- 2-3-dihydroxybenzoylserine trimer + H2O → 2-3-dihydroxybenzoylserine dimer + 2,3-dihydroxybenzoylserine + H+ in the cytosol. 23DHBS polymer hydrolase, no gene assigned. MetaNetX MNXR97376.
- 2-3-dihydroxybenzoylserine dimer + H2O → 2 2,3-dihydroxybenzoylserine + H+ in the cytosol. 23DHBS polymer hydrolase, no gene assigned. MetaNetX MNXR97375.
- 4 Fe2+ + 4 H+ + O2 → 4 Iron (Fe3+) + 2 H2O in the cytosol. Ferroxidase (EC 1.16.3.1), encoded by k141_68_19. Rhea 11148, 11149; KEGG R00078; MetaNetX MNXR99561.
- ATP [cytosol] + Fe2+ [periplasm] + H2O [cytosol] → ADP [cytosol] + Fe2+ [cytosol] + H+ [cytosol] + Phosphate [cytosol]. Iron (II) transport via ABC system (periplasm), encoded by k141_104_111 or (k141_36_34 and k141_41_97). MetaNetX MNXR99504.
- Fe2+ [periplasm] + H+ [periplasm] → Fe2+ [cytosol] + H+ [cytosol]. Iron (II) transport in via proton symport (periplasm), encoded by k141_73_3. Rhea 29579, 29580; MetaNetX MNXR99501.
- Fe2+ [periplasm] → Fe2+ [cytosol]. Iron (+2) transport in via permease (no H+), encoded by k141_147_115. Rhea 28486, 28487; MetaNetX MNXR99505.
- ATP [cytosol] + Fe(III)dicitrate [periplasm] + H2O [cytosol] → ADP [cytosol] + 2 Citrate [cytosol] + Iron (Fe3+) [cytosol] + H+ [cytosol] + Phosphate [cytosol]. Iron transport from ferric-dicitrate via ABC system (periplasm), encoded by k141_101_30 or k141_140_7 or (k141_140_7 and k141_41_98) or (k141_140_8 and k141_41_97). MetaNetX MNXR99508.
- ATP [cytosol] + Fe-enterobactin [periplasm] + H2O [cytosol] → ADP [cytosol] + Fe-enterobactin [cytosol] + H+ [cytosol] + Phosphate [cytosol]. Fe-enterobactin transport via ABC system (periplasm) (EC 3.6.3.34), encoded by (k141_140_7 and k141_140_8) or (k141_140_8 and k141_41_97) or (k141_140_7 and k141_140_8 and k141_41_98). MetaNetX MNXR99546.
- FADH2 + 2 Fe-enterobactin → 2 Enterochelin + FAD + 2 Fe2+ + 2 H+ in the cytosol. Fe-enterobactin reduction (Fe(III)-unloading), no gene assigned. MetaNetX MNXR99543.
- Enterochelin [periplasm] + H+ [periplasm] → Enterochelin [extracellular space] + H+ [cytosol]. Enterochelin transport (secretion periplasm), no gene assigned. MetaNetX MNXR99548.
- 4 Fe2+ + 4 H+ + O2 → 4 Iron (Fe3+) + 2 H2O in the periplasm. Ferroxidase (EC 1.16.3.1), no gene assigned. Rhea 11148, 11149; KEGG R00078; MetaNetX MNXR99561.
- ATP [cytosol] + Iron (Fe3+) [periplasm] + H2O [cytosol] → ADP [cytosol] + Iron (Fe3+) [cytosol] + H+ [cytosol] + Phosphate [cytosol]. Iron (III) transport via ABC system (periplasm to cytoplasm) (EC 3.6.3.30), encoded by k141_104_43 or (k141_101_30 and k141_104_43). Rhea 12332, 12333; MetaNetX MNXR99525.
- Magnesium [periplasm] → Magnesium [cytosol]. Magnesium (+2) transport in via diffusion, encoded by k141_144_21. Rhea 29827, 29828; MetaNetX MNXR101507.
- ATP [cytosol] + H2O [cytosol] + Magnesium [periplasm] → ADP [cytosol] + H+ [cytosol] + Magnesium [cytosol] + Phosphate [cytosol]. Magnesium (Mg+2) ABC transporter (ubtake, periplasm) (EC 3.6.3.2), encoded by k141_139_33 or k141_25_65. Rhea 10260, 10261; MetaNetX MNXR101505.
- Nitrous oxide [periplasm] ⇌ Nitrous oxide [cytosol]. Nitrious oxide transport (diffusion), spontaneous (no gene). MetaNetX MNXR101797.
- 2 H+ [periplasm] + Sodium [cytosol] → 2 H+ [cytosol] + Sodium [periplasm]. Sodium proton antiporter (H:NA is 2) (periplasm), encoded by k141_59_8. Rhea 29251, 29252; MetaNetX MNXR101915.
- H+ [periplasm] + Sodium [cytosol] → H+ [cytosol] + Sodium [periplasm]. Sodium transport out via proton antiport (cytoplasm to periplasm), encoded by k141_110_8 or k141_143_18 or k141_43_7. Rhea 29419, 29420; MetaNetX MNXR101803.
- Ammonium [periplasm] ⇌ Ammonium [cytosol]. Ammonia reversible transport (periplasm), spontaneous (no gene). Rhea 28747, 28748; MetaNetX MNXR101950.
- O2 [periplasm] ⇌ O2 [cytosol]. O2 transport via diffusion (periplasm), spontaneous (no gene). MetaNetX MNXR102090.
- H+ [periplasm] + Phosphate [periplasm] → H+ [cytosol] + Phosphate [cytosol]. Phosphate reversible transport via symport (periplasm), no gene assigned. Rhea 29939, 29940; MetaNetX MNXR102872.
- ATP [cytosol] + H2O [cytosol] + Salmochelin-S4-Fe-III [periplasm] → ADP [cytosol] + H+ [cytosol] + Phosphate [cytosol] + Salmochelin-S4-Fe-III [cytosol]. Salmochelin S4 Fe III transport via ABC system periplasm, encoded by (k141_140_7 and k141_140_8) or (k141_140_8 and k141_41_97). MetaNetX MNXR104256.
- FADH2 + 2 Salmochelin-S4-Fe-III → FAD + 2 Fe2+ + 4 H+ + 2 Salmochelin-S4 in the cytosol. Salmochelin S4 Fe III reduction Fe III unloading, no gene assigned. MetaNetX MNXR104253.
- H+ [periplasm] + Salmochelin-S4 [periplasm] → H+ [cytosol] + Salmochelin-S4 [extracellular space]. Salmochelin S4 transport secretion periplasm, no gene assigned. MetaNetX MNXR104261.
- Selenite [extracellular space] ⇌ Selenite [cytosol]. Selenite transport via diffusion, cytosol, no gene assigned. Rhea 34891, 34892; MetaNetX MNXR104325.
- ATP [cytosol] + H2O [cytosol] + Selenate [periplasm] → ADP [cytosol] + H+ [cytosol] + Phosphate [cytosol] + Selenate [cytosol]. Selenatenate transport via ABC system (periplasm), encoded by k141_56_26 or k141_61_59 or k141_94_15.
- Selenate [extracellular space] ⇌ Selenate [cytosol]. SELt, no gene assigned.
- 2 H+ [periplasm] + Selenate [periplasm] → 2 H+ [cytosol] + Selenate [cytosol]. Selenate transport via proton symport (periplasm), encoded by k141_56_26 or k141_94_15. MetaNetX MNXR104328.
- ATP [cytosol] + H2O [cytosol] + Selenite [periplasm] → ADP [cytosol] + H+ [cytosol] + Phosphate [cytosol] + Selenite [cytosol]. Selenite ABC transporter (periplasm), encoded by k141_56_26.
- H+ [periplasm] + Selenite [periplasm] → H+ [cytosol] + Selenite [cytosol]. Selenite transport via proton symport (periplasm), encoded by k141_56_26 or k141_94_15. MetaNetX MNXR104445.
- H+ [periplasm] + Sulfate [periplasm] → H+ [cytosol] + Sulfate [cytosol]. Sulfate transport in via proton symport (periplasm to cytoplasm), encoded by k141_143_30. Rhea 28574, 28575; MetaNetX MNXR104466.
- ATP [cytosol] + H2O [cytosol] + Sulfate [periplasm] → ADP [cytosol] + H+ [cytosol] + Phosphate [cytosol] + Sulfate [cytosol]. Sulfate transport via ABC system (periplasm) (EC 3.6.3.25), encoded by k141_15_26 or k141_56_26 or k141_94_15. Rhea 10192, 10193; MetaNetX MNXR104655.
- ATP [cytosol] + H2O [cytosol] + Thiosulfate [periplasm] → ADP [cytosol] + H+ [cytosol] + Phosphate [cytosol] + Thiosulfate [cytosol]. Thiosulfate transport via ABC system (periplasm) (EC 3.6.3.25), encoded by k141_56_26 or k141_94_15. Rhea 29871, 29872; MetaNetX MNXR104964.
- ATP [cytosol] + Cadmium [cytosol] + H2O [cytosol] → ADP [cytosol] + Cadmium [periplasm] + H+ [cytosol] + Phosphate [cytosol]. Cadmium (Cd+2) ABC transporter (periplasm) (EC 3.6.3.3, 3.6.3.46), encoded by k141_39_11. Rhea 12132, 12133; MetaNetX MNXR96495.
- Cadmium [periplasm] → Cadmium [cytosol]. Cadmium (+2) transport in via permease (no H+), encoded by k141_147_115. Rhea 28707, 28708; MetaNetX MNXR96499.
- Cadmium [cytosol] + H+ [periplasm] → Cadmium [periplasm] + H+ [cytosol]. Cadmium (Cd+2) transport out via proton antiport (periplasm), encoded by k141_90_51. Rhea 28739, 28740; MetaNetX MNXR96497.
- 2 Chloride [cytosol] + H+ [periplasm] → 2 Chloride [periplasm] + H+ [cytosol]. Chloride transport out via proton antiport (2:1) (periplasm), encoded by k141_50_18. Rhea 29567, 29568; MetaNetX MNXR96796.
- Chloride [periplasm] → Chloride [cytosol]. Chloride ion transport in via diffusion (periplasm), encoded by k141_50_18.
- ATP [cytosol] + Co2+ [cytosol] + H2O [cytosol] → ADP [cytosol] + Co2+ [periplasm] + H+ [cytosol] + Phosphate [cytosol]. Cobalt (Co+2) ABC transporter (periplasm), encoded by k141_39_11 or k141_40_23. Rhea 32779, 32780; MetaNetX MNXR96819.
- Co2+ [periplasm] → Co2+ [cytosol]. Cobalt transport in via permease (no H+), encoded by k141_144_21 or k141_147_115. Rhea 28578, 28579; MetaNetX MNXR96821.
- Co2+ [cytosol] + H+ [periplasm] → Co2+ [periplasm] + H+ [cytosol]. Cobalt (Co+2) transport out via proton antiport (periplasm), encoded by k141_90_51. MetaNetX MNXR96820.
- ATP [cytosol] + Co2+ [periplasm] + H2O [cytosol] → ADP [cytosol] + Co2+ [cytosol] + H+ [cytosol] + Phosphate [cytosol]. Cobalt II transport via ABC system periplasm I, encoded by k141_39_17 or k141_40_23. Rhea 32779, 32780; MetaNetX MNXR96862.
- ATP [cytosol] + Copper [cytosol] + H2O [cytosol] → ADP [cytosol] + Copper [periplasm] + H+ [cytosol] + Phosphate [cytosol]. Copper (Cu+2) ABC transporter (periplasm) (EC 3.6.3.4), encoded by k141_39_11. Rhea 10376, 10377; MetaNetX MNXR96950.
- Copper [periplasm] → Copper [cytosol]. Copper transport in via permease (no H+), encoded by k141_147_115. Rhea 28703, 28704; MetaNetX MNXR96951.
- H+ [periplasm] + Potassium [periplasm] → H+ [cytosol] + Potassium [cytosol]. Potassium transport in via proton symport (periplasm), encoded by k141_25_6 or k141_36_37 or (k141_25_6 and k141_36_37). Rhea 28490, 28491; MetaNetX MNXR100951.
- H+ [periplasm] + Potassium [cytosol] → H+ [cytosol] + Potassium [periplasm]. Potassium transport out via proton antiport (periplasm), encoded by k141_110_8 or k141_135_14 or k141_28_17. Rhea 29467, 29468; MetaNetX MNXR100939.
- H+ [periplasm] + Manganese [cytosol] → H+ [cytosol] + Manganese [periplasm]. Manganese (Mn+2) transport out via proton antiport (periplasm), encoded by k141_90_51. MetaNetX MNXR101669.
- Manganese [periplasm] → Manganese [cytosol]. Manganese transport in via permease (no H+), encoded by k141_147_115. Rhea 28699, 28700; MetaNetX MNXR101670.
- ATP [cytosol] + H2O [cytosol] + Manganese [periplasm] → ADP [cytosol] + H+ [cytosol] + Manganese [cytosol] + Phosphate [cytosol]. Manganese Mn2 transport via ABC system periplasm (EC 3.6.3.35), encoded by k141_61_35 or (k141_36_34 and k141_41_97) or (k141_36_34 and k141_61_35). Rhea 17365, 17366; MetaNetX MNXR101680.
- H+ [periplasm] + Nickel [cytosol] → H+ [cytosol] + Nickel [periplasm]. Nickle (Ni+2) transport out via proton antiport (periplasm), encoded by k141_90_51. MetaNetX MNXR101956.
- Nickel [periplasm] → Nickel [cytosol]. Nickel (+2) transport in via permease (no H+), encoded by k141_144_21. Rhea 29831, 29832; MetaNetX MNXR101958.
- ATP [cytosol] + H2O [cytosol] + Nickel [periplasm] → ADP [cytosol] + H+ [cytosol] + Nickel [cytosol] + Phosphate [cytosol]. Nickel transport via ABC system (uptake, periplasm) (EC 3.6.3.24), encoded by k141_40_23 or k141_61_59. Rhea 15557, 15558; MetaNetX MNXR101959.
- ATP [cytosol] + H2O [cytosol] + Zinc [cytosol] → ADP [cytosol] + H+ [cytosol] + Phosphate [cytosol] + Zinc [periplasm]. Zinc (Zn+2) ABC transporter, efflux (periplasm) (EC 3.6.3.5), encoded by k141_39_11. Rhea 20621, 20622; MetaNetX MNXR105277.
- Zinc [periplasm] → Zinc [cytosol]. Zinc transport in via permease (no H+), encoded by k141_147_115. Rhea 29351, 29352; MetaNetX MNXR105280.
- H+ [periplasm] + Zinc [cytosol] → H+ [cytosol] + Zinc [periplasm]. Zinc (Zn+2) transport out via proton antiport (periplasm), encoded by k141_90_51. Rhea 28839, 28840; MetaNetX MNXR105278.
- ATP [cytosol] + H2O [cytosol] + Zinc [periplasm] → ADP [cytosol] + H+ [cytosol] + Phosphate [cytosol] + Zinc [cytosol]. Zinc (Zn+2) transport via ABC system (periplasm) (EC 3.6.3.5), encoded by k141_61_35 or (k141_36_34 and k141_61_35). Rhea 29795, 29796; MetaNetX MNXR105281.